Pathway: Metabolic pathways - Neobacillus thermocopriae (part 5 of 6)
KEGG pathway ntm01100
Organism: Neobacillus thermocopriae (Prokaryotes > Bacteria > Bacilli > Neobacillus)
The steps and any description are KEGG's general ones. This genome's genes are matched to them by orthology.

Further reactions:
  Malonyl-[acyl-carrier protein] + Hexadecanoyl-[acp] <=> 3-Oxostearoyl-[acp]. Hexadecanoyl-[acp] + Malonyl-[acyl-carrier protein] <=> 3-Oxostearoyl-[acp] + Acyl-carrier protein + CO2 (R07762, EC 2.3.1.179). Catalysed by 3-oxoacyl-[acyl-carrier-protein] synthase II: fabF.
  3-Oxostearoyl-[acp] <=> (3R)-3-Hydroxyoctadecanoyl-[acyl-carrier protein]. 3-Oxostearoyl-[acp] + NADPH + H+ <=> (3R)-3-Hydroxyoctadecanoyl-[acyl-carrier protein] + NADP+ (R07763, EC 1.1.1.100). Catalysed by 3-oxoacyl-[acyl-carrier protein] reductase: BTDUT50_06360, BTDUT50_07195, fabG.
  (3R)-3-Hydroxyoctadecanoyl-[acyl-carrier protein] <=> (2E)-Octadecenoyl-[acp]. (3R)-3-Hydroxyoctadecanoyl-[acyl-carrier protein] <=> (2E)-Octadecenoyl-[acp] + H2O (R07764, EC 2.3.1.-, 4.2.1.-). Catalysed by 3-hydroxyacyl-[acyl-carrier-protein] dehydratase: fabZ.
  (2E)-Octadecenoyl-[acp] <=> Octadecanoyl-[acyl-carrier protein]. (2E)-Octadecenoyl-[acp] + NADH + H+ <=> Octadecanoyl-[acyl-carrier protein] + NAD+ (R07765, EC 1.3.1.9). Catalysed by enoyl-[acyl-carrier protein] reductase I: BTDUT50_05095.
  Retinol <=> Retinal. Retinol + NAD+ <=> Retinal + NADH + H+ (R02124, EC 1.1.1.1). Catalysed by alcohol dehydrogenase, propanol-preferring: BTDUT50_02400, BTDUT50_14105.
  CoA <=> Acyl-carrier protein. CoA + Apo-[acyl-carrier protein] <=> Adenosine 3',5'-bisphosphate + Acyl-carrier protein (R01625, EC 2.7.8.7). Catalysed by holo-[acyl-carrier protein] synthase: BTDUT50_00615.
  Acetoacetyl-CoA <=> Acetoacetate. ATP + Acetoacetate + CoA <=> AMP + Diphosphate + Acetoacetyl-CoA (R01357, EC 6.2.1.16). Catalysed by acetoacetyl-CoA synthetase: BTDUT50_09675.
  Acetoacetyl-CoA <=> (S)-3-Hydroxybutanoyl-CoA. (S)-3-Hydroxybutanoyl-CoA + NADP+ <=> Acetoacetyl-CoA + NADPH + H+ (R01976, EC 1.1.1.157). Catalysed by 3-hydroxybutyryl-CoA dehydrogenase: BTDUT50_02295, BTDUT50_08455.
  Propanoyl-CoA <=> Propanoyl phosphate. Propanoyl-CoA + Orthophosphate <=> Propanoyl phosphate + CoA (R00921, EC 2.3.1.8). Catalysed by phosphate acetyltransferase: pta.
  Propanoyl-CoA <=> 2-Methylacetoacetyl-CoA. Propanoyl-CoA + Acetyl-CoA <=> CoA + 2-Methylacetoacetyl-CoA (R00927, EC 2.3.1.16). Catalysed by acetyl-CoA acyltransferase: BTDUT50_03650, BTDUT50_08460.
  Propanoyl-CoA <=> Enzyme N6-(S-propyldihydrolipoyl)lysine. Propanoyl-CoA + Enzyme N6-(dihydrolipoyl)lysine <=> CoA + Enzyme N6-(S-propyldihydrolipoyl)lysine (R10998, EC 2.3.1.168). Catalysed by 2-oxoisovalerate dehydrogenase E2 component (dihydrolipoyl transacylase): BTDUT50_11185.
  Fumarate <=> L-Aspartate. L-Aspartate <=> Fumarate + Ammonia (R00490, EC 4.3.1.1). Catalysed by aspartate ammonia-lyase: aspA (BTDUT50_05835).
  L-Glutamate <=> L-Glutamine. L-Glutamine + H2O <=> L-Glutamate + Ammonia (R00256, EC 3.5.1.2, 6.3.5.5). Catalysed by carbamoyl-phosphate synthase large subunit: BTDUT50_04910, BTDUT50_07030; carbamoyl-phosphate synthase small subunit: BTDUT50_07025; phosphoribosylformylglycinamidine synthase subunit PurQ / glutaminase: BTDUT50_00375.
  2-Oxoglutaramate <=> 2-Oxoglutarate. 2-Oxoglutaramate + H2O <=> 2-Oxoglutarate + Ammonia (R00269, EC 3.5.1.3). Catalysed by omega-amidase: BTDUT50_06085.
  L-Glutamate <=> D-Glutamate (R00260, EC 5.1.1.3). Catalysed by glutamate racemase: BTDUT50_12765.
  2-Oxoglutarate <=> L-Glutamate. 2 L-Glutamate + NADP+ <=> L-Glutamine + 2-Oxoglutarate + NADPH + H+ (R00114, EC 1.4.1.13). Catalysed by glutamate synthase (NADPH) large chain: BTDUT50_13990; glutamate synthase (NADPH) small chain: BTDUT50_09780.
  L-Glutamate <=> (S)-1-Pyrroline-5-carboxylate. (S)-1-Pyrroline-5-carboxylate + NAD+ + 2 H2O <=> L-Glutamate + NADH + H+ (R00707, EC 1.2.1.88). Catalysed by 1-pyrroline-5-carboxylate dehydrogenase: pruA.
  2-Oxoglutarate <=> L-Glutamate. L-Glutamate + NAD+ + H2O <=> 2-Oxoglutarate + Ammonia + NADH + H+ (R00243, EC 1.4.1.2). Catalysed by glutamate dehydrogenase: BTDUT50_10565, BTDUT50_14310.
  (4R)-4-Hydroxy-2-oxoglutarate <=> L-erythro-4-Hydroxyglutamate. L-erythro-4-Hydroxyglutamate + 2-Oxoglutarate <=> (4R)-4-Hydroxy-2-oxoglutarate + L-Glutamate (R05052, EC 2.6.1.1). Catalysed by aspartate aminotransferase: BTDUT50_10250.
  L-erythro-4-Hydroxyglutamate <=> L-1-Pyrroline-3-hydroxy-5-carboxylate. L-1-Pyrroline-3-hydroxy-5-carboxylate + NAD+ + 2 H2O <=> L-erythro-4-Hydroxyglutamate + NADH + H+ (R04444, EC 1.2.1.88). Catalysed by 1-pyrroline-5-carboxylate dehydrogenase: pruA.
  L-erythro-4-Hydroxyglutamate <=> L-1-Pyrroline-3-hydroxy-5-carboxylate. L-1-Pyrroline-3-hydroxy-5-carboxylate + NADP+ + 2 H2O <=> L-erythro-4-Hydroxyglutamate + NADPH + H+ (R04445, EC 1.2.1.88). Catalysed by 1-pyrroline-5-carboxylate dehydrogenase: pruA.
  L-erythro-4-Hydroxyglutamate <=> L-4-Hydroxyglutamate semialdehyde. L-erythro-4-Hydroxyglutamate + NADH + H+ <=> L-4-Hydroxyglutamate semialdehyde + NAD+ + H2O (R05051, EC 1.2.1.88). Catalysed by 1-pyrroline-5-carboxylate dehydrogenase: pruA.
  Glyoxylate <=> Glycolate. Glycolate + Acceptor <=> Glyoxylate + Reduced acceptor (R00476, EC 1.1.99.14). Catalysed by glycolate dehydrogenase FAD-linked subunit: glcD; glycolate dehydrogenase iron-sulfur subunit: BTDUT50_05960.
  Ammonia <=> Hydroxylamine. Ammonia + NAD+ + H2O <=> Hydroxylamine + NADH + H+ (R00143, EC 1.7.99.1). Catalysed by hydroxylamine reductase: BTDUT50_09385.
  Acetaldehyde <=> Acetate. Acetaldehyde + NADP+ + H2O <=> Acetate + NADPH + H+ (R00711, EC 1.2.1.-). Catalysed by aldehyde dehydrogenase: BTDUT50_02395.
  Acetyl phosphate <=> Acetate. Acetyl phosphate + H2O <=> Acetate + Orthophosphate (R00317, EC 3.6.1.7). Catalysed by acylphosphatase: BTDUT50_00010.
  Pyruvate <=> Acetyl-CoA. Acetyl-CoA + Formate <=> CoA + Pyruvate (R00212, EC 2.3.1.54). Catalysed by formate C-acetyltransferase: BTDUT50_02030.
  Pyruvate <=> (S)-Lactate. (S)-Lactate + NAD+ <=> Pyruvate + NADH + H+ (R00703, EC 1.1.1.27). Catalysed by L-lactate dehydrogenase: BTDUT50_11620.
  Pyruvate <=> L-Cysteine. L-Cysteine + H2O <=> Hydrogen sulfide + Pyruvate + Ammonia (R00782, EC 4.4.1.1, 4.4.1.13). Catalysed by cysteine-S-conjugate beta-lyase: BTDUT50_05280; cystathionine gamma-lyase / homocysteine desulfhydrase: BTDUT50_12135.
  L-Cystine <=> Thiocysteine. L-Cystine + H2O <=> Pyruvate + Ammonia + Thiocysteine (R02408, EC 4.4.1.1, 4.4.1.13). Catalysed by cysteine-S-conjugate beta-lyase: BTDUT50_05280; cystathionine gamma-lyase / homocysteine desulfhydrase: BTDUT50_12135.
  L-Cysteate <=> 3-Sulfopyruvate. L-Cysteate + 2-Oxoglutarate <=> 3-Sulfopyruvate + L-Glutamate (R02433, EC 2.6.1.1). Catalysed by aspartate aminotransferase: BTDUT50_10250.
  D-Alanine <=> D-Alanyl-D-alanine. ATP + 2 D-Alanine <=> ADP + Orthophosphate + D-Alanyl-D-alanine (R01150, EC 6.3.2.4). Catalysed by D-alanine-D-alanine ligase: BTDUT50_00630.
  3-Sulfinylpyruvate <=> 3-Sulfino-L-alanine. 3-Sulfino-L-alanine + 2-Oxoglutarate <=> 3-Sulfinylpyruvate + L-Glutamate (R02619, EC 2.6.1.1). Catalysed by aspartate aminotransferase: BTDUT50_10250.
  L-Cysteine + [Enzyme]-cysteine <=> [Enzyme]-S-sulfanylcysteine. [Enzyme]-cysteine + L-Cysteine <=> [Enzyme]-S-sulfanylcysteine + L-Alanine (R07460, EC 2.8.1.7). Catalysed by cysteine desulfurase: BTDUT50_10055, BTDUT50_12250, BTDUT50_12425, BTDUT50_13335.
  Mercaptopyruvate <=> L-Cysteine. L-Cysteine + 2-Oxoglutarate <=> Mercaptopyruvate + Glutamate (R00896, EC 2.6.1.1). Catalysed by aspartate aminotransferase: BTDUT50_10250.
  Phosphoenolpyruvate <=> Pyruvate. Nucleoside triphosphate + Pyruvate <=> NDP + Phosphoenolpyruvate (R02320, EC 2.7.1.40). Catalysed by pyruvate kinase: pyk.
  Oxaloacetate <=> L-Aspartate. L-Aspartate + H2O + Oxygen <=> Oxaloacetate + Ammonia + Hydrogen peroxide (R00357, EC 1.4.3.16). Catalysed by L-aspartate oxidase: BTDUT50_12420.
  L-Threonine O-3-phosphate <=> D-1-Aminopropan-2-ol O-phosphate. L-Threonine O-3-phosphate <=> D-1-Aminopropan-2-ol O-phosphate + CO2 (R06530, EC 4.1.1.81). Catalysed by threonine-phosphate decarboxylase: BTDUT50_10675.
  Glyoxylate <=> Glycolate. Glycolate + NAD+ <=> Glyoxylate + NADH + H+ (R00717, EC 1.1.1.26). Catalysed by glyoxylate reductase: BTDUT50_03835.
  2-Oxoglutarate <=> Succinyl-CoA. 2-Oxoglutarate + CoA + NAD+ <=> Succinyl-CoA + CO2 + NADH + H+ (R08549, EC 1.2.1.105). Catalysed by dihydrolipoyl dehydrogenase: lpdA.
  D-Glutamate <=> D-Glutamine. D-Glutamine + H2O <=> D-Glutamate + Ammonia (R01579, EC 3.5.1.2). Catalysed by phosphoribosylformylglycinamidine synthase subunit PurQ / glutaminase: BTDUT50_00375.
  2-Methylpropanoyl-CoA <=> 2-Methylprop-2-enoyl-CoA. 2-Methylpropanoyl-CoA + Acceptor <=> 2-Methylprop-2-enoyl-CoA + Reduced acceptor (R02661, EC 1.3.8.1, 1.3.8.7). Catalysed by butyryl-CoA dehydrogenase: BTDUT50_02305; acyl-CoA dehydrogenase: BTDUT50_08440.
  (S)-3-Hydroxyisobutyrate <=> (S)-Methylmalonate semialdehyde. (S)-3-Hydroxyisobutyrate + NAD+ <=> (S)-Methylmalonate semialdehyde + NADH + H+ (R05066, EC 1.1.1.31). Catalysed by 3-hydroxyisobutyrate dehydrogenase: BTDUT50_06365.
  2-Methylpropanoyl-CoA <=> [Dihydrolipoyllysine-residue (2-methylpropanoyl)transferase] S-(2-methylpropanoyl)dihydrolipoyllysine. 2-Methylpropanoyl-CoA + Enzyme N6-(dihydrolipoyl)lysine <=> CoA + [Dihydrolipoyllysine-residue (2-methylpropanoyl)transferase] S-(2-methylpropanoyl)dihydrolipoyllysine (R02662, EC 2.3.1.168). Catalysed by 2-oxoisovalerate dehydrogenase E2 component (dihydrolipoyl transacylase): BTDUT50_11185.
  L-Phenylalanine <=> 2-Phenylacetamide. L-Phenylalanine + Oxygen <=> 2-Phenylacetamide + CO2 (R00698, EC 1.11.1.21). Catalysed by catalase-peroxidase: katG (BTDUT50_09965).
  4-Coumaryl alcohol <=> p-Hydroxyphenyl lignin (R04007, EC 1.11.1.21). Catalysed by catalase-peroxidase: katG.
  Coniferyl alcohol <=> Guaiacyl lignin (R02596, EC 1.11.1.21). Catalysed by catalase-peroxidase: katG.
  Sinapyl alcohol <=> Syringyl lignin (R03919, EC 1.11.1.21). Catalysed by catalase-peroxidase: katG.
  Itaconate <=> Itaconyl-CoA. ATP + Itaconate + CoA <=> ADP + Orthophosphate + Itaconyl-CoA (R02404, EC 6.2.1.5). Catalysed by succinyl-CoA synthetase alpha subunit: BTDUT50_07290; succinyl-CoA synthetase beta subunit: BTDUT50_07285.
  Glycerone phosphate <=> Methylglyoxal. Glycerone phosphate <=> Methylglyoxal + Orthophosphate (R01016, EC 4.2.3.3). Catalysed by methylglyoxal synthase: mgsA (BTDUT50_10310).
  GTP <=> Guanosine 3'-diphosphate 5'-triphosphate. ATP + GTP <=> AMP + Guanosine 3'-diphosphate 5'-triphosphate (R00429, EC 2.7.6.5). Catalysed by GTP diphosphokinase / guanosine-3',5'-bis(diphosphate) 3'-diphosphatase: BTDUT50_12310; GTP pyrophosphokinase: BTDUT50_05065.
  Guanosine 3'-diphosphate 5'-triphosphate <=> Guanosine 3',5'-bis(diphosphate). Guanosine 3'-diphosphate 5'-triphosphate + H2O <=> Guanosine 3',5'-bis(diphosphate) + Orthophosphate (R03409, EC 3.6.1.11, 3.6.1.40). Catalysed by exopolyphosphatase / guanosine-5'-triphosphate,3'-diphosphate pyrophosphatase: BTDUT50_06465.
  Guanosine 3',5'-bis(diphosphate) <=> GDP. Guanosine 3',5'-bis(diphosphate) + H2O <=> GDP + Diphosphate (R00336, EC 3.1.7.2). Catalysed by GTP diphosphokinase / guanosine-3',5'-bis(diphosphate) 3'-diphosphatase: BTDUT50_12310.
  GDP <=> GTP. GTP + Pyruvate <=> GDP + Phosphoenolpyruvate (R00430, EC 2.7.1.40). Catalysed by pyruvate kinase: pyk.
  Guanine <=> GMP. GMP + Diphosphate <=> Guanine + 5-Phospho-alpha-D-ribose 1-diphosphate (R01229, EC 2.4.2.8). Catalysed by hypoxanthine phosphoribosyltransferase: hpt (BTDUT50_01375).
  Xanthine <=> Xanthosine 5'-phosphate. Xanthosine 5'-phosphate + Diphosphate <=> Xanthine + 5-Phospho-alpha-D-ribose 1-diphosphate (R02142, EC 2.4.2.8). Catalysed by hypoxanthine phosphoribosyltransferase: hpt.
  Xanthosine 5'-phosphate <=> Xanthosine. Xanthosine 5'-phosphate + H2O <=> Xanthosine + Orthophosphate (R02719, EC 3.1.3.5). Catalysed by 5'-nucleotidase: BTDUT50_03750; 5'-nucleotidase / UDP-sugar diphosphatase: BTDUT50_03090.
  Xanthosine <=> Xanthine. Xanthosine + Orthophosphate <=> Xanthine + alpha-D-Ribose 1-phosphate (R02297, EC 2.4.2.1). Catalysed by purine-nucleoside phosphorylase: BTDUT50_10875; purine-nucleoside phosphorylase: deoD.
  dGTP <=> dGMP. dGTP + H2O <=> dGMP + Diphosphate (R01855, EC 3.6.1.-). Catalysed by XTP/dITP diphosphohydrolase: BTDUT50_12750.
  Deoxyguanosine <=> dGMP. ATP + Deoxyguanosine <=> ADP + dGMP (R01967, EC 2.7.1.113). Catalysed by deoxyguanosine kinase: BTDUT50_01645.
  Deoxyguanosine <=> dGMP. dGMP + H2O <=> Deoxyguanosine + Orthophosphate (R01968, EC 3.1.3.5). Catalysed by 5'-nucleotidase: BTDUT50_03750; 5'-nucleotidase / UDP-sugar diphosphatase: BTDUT50_03090.
  Deoxyguanosine <=> Guanine. Deoxyguanosine + Orthophosphate <=> Guanine + 2-Deoxy-D-ribose 1-phosphate (R01969, EC 2.4.2.1). Catalysed by purine-nucleoside phosphorylase: BTDUT50_10875; purine-nucleoside phosphorylase: deoD.
  Dihydrofolate <=> Folate. Dihydrofolate + NAD+ <=> Folate + NADH + H+ (R02235, EC 1.5.1.3). Catalysed by dihydrofolate reductase: BTDUT50_08770.
  Folate <=> Tetrahydrofolate. Tetrahydrofolate + 2 NAD+ <=> Folate + 2 NADH + 2 H+ (R00937, EC 1.5.1.3). Catalysed by dihydrofolate reductase: BTDUT50_08770.
  Tetrahydrofolate <=> 10-Formyltetrahydrofolate. 10-Formyltetrahydrofolate + H2O <=> Formate + Tetrahydrofolate (R00944, EC 3.5.1.10). Catalysed by formyltetrahydrofolate deformylase: purU (BTDUT50_08865).
  Folinic acid <=> 5,10-Methenyltetrahydrofolate. ATP + Folinic acid + H+ <=> ADP + Orthophosphate + 5,10-Methenyltetrahydrofolate (R02301, EC 6.3.3.2). Catalysed by 5-formyltetrahydrofolate cyclo-ligase: BTDUT50_11625.
  Tetrahydrofolate <=> 10-Formyltetrahydrofolate. L-Methionyl-tRNA + 10-Formyltetrahydrofolate <=> Tetrahydrofolate + N-Formylmethionyl-tRNA (R03940, EC 2.1.2.9). Catalysed by methionyl-tRNA formyltransferase: BTDUT50_07100.
  Tetrahydrofolate <=> 5,10-Methenyltetrahydrofolate. 5'-Phosphoribosylglycinamide + 5,10-Methenyltetrahydrofolate + H2O <=> 5'-Phosphoribosyl-N-formylglycinamide + Tetrahydrofolate (R04326, EC 2.1.2.2). Catalysed by phosphoribosylglycinamide formyltransferase 1: BTDUT50_00355.
  Folate <=> Tetrahydrofolate. Tetrahydrofolate + 2 NADP+ <=> Folate + 2 NADPH + 2 H+ (R00940, EC 1.5.1.3). Catalysed by dihydrofolate reductase: BTDUT50_08770.
  Dihydrofolate <=> Folate. Dihydrofolate + NADP+ <=> Folate + NADPH + H+ (R02236, EC 1.5.1.3). Catalysed by dihydrofolate reductase: BTDUT50_08770.
  L-Methionine <=> Methanethiol. O-Acetyl-L-homoserine + Methanethiol <=> L-Methionine + Acetate (R00651, EC 2.5.1.49). Catalysed by O-acetylhomoserine (thiol)-lyase: BTDUT50_03690.
  Adenosine <=> Adenine. Adenosine + Orthophosphate <=> Adenine + alpha-D-Ribose 1-phosphate (R01561, EC 2.4.2.1). Catalysed by purine-nucleoside phosphorylase: BTDUT50_10875; purine-nucleoside phosphorylase: deoD; purine-nucleoside/S-methyl-5'-thioadenosine phosphorylase / adenosine deaminase: BTDUT50_06960.
  AMP <=> Adenine. AMP + Diphosphate <=> Adenine + 5-Phospho-alpha-D-ribose 1-diphosphate (R00190, EC 2.4.2.7). Catalysed by adenine phosphoribosyltransferase: BTDUT50_12315.
  dATP <=> dADP. dATP + Pyruvate <=> dADP + Phosphoenolpyruvate (R01138, EC 2.7.1.40). Catalysed by pyruvate kinase: pyk.
  dADP <=> dAMP. ATP + dAMP <=> ADP + dADP (R01547, EC 2.7.4.3). Catalysed by adenylate kinase: BTDUT50_00980.
  dAMP <=> Deoxyadenosine. dAMP + H2O <=> Deoxyadenosine + Orthophosphate (R02088, EC 3.1.3.5). Catalysed by 5'-nucleotidase: BTDUT50_03750; 5'-nucleotidase / UDP-sugar diphosphatase: BTDUT50_03090.
  Deoxyadenosine <=> Adenine. Deoxyadenosine + Orthophosphate <=> Adenine + 2-Deoxy-D-ribose 1-phosphate (R02557, EC 2.4.2.1). Catalysed by purine-nucleoside phosphorylase: BTDUT50_10875; purine-nucleoside phosphorylase: deoD.
  dAMP <=> Deoxyadenosine. ATP + Deoxyadenosine <=> ADP + dAMP (R02089, EC 2.7.1.76). Catalysed by deoxyadenosine/deoxycytidine kinase: BTDUT50_01650.
  L-Methionine <=> L-Methionine S-oxide. L-Methionine + Thioredoxin disulfide + H2O <=> L-Methionine S-oxide + Thioredoxin (R02025, EC 1.8.4.14). Catalysed by L-methionine (R)-S-oxide reductase: BTDUT50_13355.
  Cob(I)yrinate a,c diamide <=> Adenosyl cobyrinate a,c diamide. Cob(I)yrinate a,c diamide + ATP <=> Adenosyl cobyrinate a,c diamide + Triphosphate (R05220, EC 2.5.1.17). Catalysed by cob(I)alamin adenosyltransferase: BTDUT50_10650; cob(I)alamin adenosyltransferase: cobO.
  1-(5'-Phosphoribosyl)-5-amino-4-imidazolecarboxamide <=> 5-Amino-4-imidazolecarboxyamide. 1-(5'-Phosphoribosyl)-5-amino-4-imidazolecarboxamide + Diphosphate <=> 5-Amino-4-imidazolecarboxyamide + 5-Phospho-alpha-D-ribose 1-diphosphate (R04378, EC 2.4.2.7). Catalysed by adenine phosphoribosyltransferase: BTDUT50_12315.
  Hypoxanthine <=> Adenine. Adenine + H2O <=> Hypoxanthine + Ammonia (R01244, EC 3.5.4.2). Catalysed by adenine deaminase: ade (BTDUT50_00285), BTDUT50_00335.
  Hypoxanthine <=> Deoxyinosine. Deoxyinosine + Orthophosphate <=> Hypoxanthine + 2-Deoxy-D-ribose 1-phosphate (R02748, EC 2.4.2.1). Catalysed by purine-nucleoside phosphorylase: BTDUT50_10875; purine-nucleoside phosphorylase: deoD.
  IMP <=> Hypoxanthine. IMP + Diphosphate <=> Hypoxanthine + 5-Phospho-alpha-D-ribose 1-diphosphate (R01132, EC 2.4.2.8). Catalysed by hypoxanthine phosphoribosyltransferase: hpt.
  Dimethylallyl diphosphate <=> tRNA containing 6-isopentenyladenosine. Dimethylallyl diphosphate + tRNA adenine <=> Diphosphate + tRNA containing 6-isopentenyladenosine (R01122, EC 2.5.1.75). Catalysed by tRNA dimethylallyltransferase: BTDUT50_08420.
  3-Methyl-2-oxobutanoic acid <=> L-Valine. L-Valine + H2O + NAD+ <=> 3-Methyl-2-oxobutanoic acid + Ammonia + NADH + H+ (R01434, EC 1.4.1.9). Catalysed by leucine dehydrogenase: BTDUT50_11210.
  3-Methyl-2-oxobutanoic acid <=> [Dihydrolipoyllysine-residue (2-methylpropanoyl)transferase] S-(2-methylpropanoyl)dihydrolipoyllysine. 3-Methyl-2-oxobutanoic acid + Enzyme N6-(lipoyl)lysine <=> [Dihydrolipoyllysine-residue (2-methylpropanoyl)transferase] S-(2-methylpropanoyl)dihydrolipoyllysine + CO2 (R01701, EC 1.2.4.4). Catalysed by 2-oxoisovalerate dehydrogenase E1 component subunit alpha: BTDUT50_11195; 2-oxoisovalerate dehydrogenase E1 component subunit beta: BTDUT50_11190.
  2-Oxobutanoate <=> Propanoyl-CoA. 2 Oxidized ferredoxin + 2-Oxobutanoate + CoA <=> 2 Reduced ferredoxin + Propanoyl-CoA + CO2 + 2 H+ (R01199, EC 1.2.7.1). Catalysed by pyruvate ferredoxin oxidoreductase alpha subunit: BTDUT50_09460, BTDUT50_14615; pyruvate ferredoxin oxidoreductase gamma subunit: BTDUT50_09465, BTDUT50_14620.
  2-Oxobutanoate <=> Propanoyl-CoA. 2-Oxobutanoate + CoA <=> Propanoyl-CoA + Formate (R06987, EC 2.3.1.54). Catalysed by formate C-acetyltransferase: BTDUT50_02030.
  2-Oxobutanoate <=> 2-(alpha-Hydroxypropyl)thiamine diphosphate. 2-Oxobutanoate + Thiamin diphosphate <=> 2-(alpha-Hydroxypropyl)thiamine diphosphate + CO2 (R10996, EC 1.2.4.4). Catalysed by 2-oxoisovalerate dehydrogenase E1 component subunit alpha: BTDUT50_11195; 2-oxoisovalerate dehydrogenase E1 component subunit beta: BTDUT50_11190.
  2-(alpha-Hydroxypropyl)thiamine diphosphate <=> Enzyme N6-(S-propyldihydrolipoyl)lysine. 2-(alpha-Hydroxypropyl)thiamine diphosphate + Enzyme N6-(lipoyl)lysine <=> Enzyme N6-(S-propyldihydrolipoyl)lysine + Thiamin diphosphate (R10997, EC 1.2.4.4). Catalysed by 2-oxoisovalerate dehydrogenase E1 component subunit alpha: BTDUT50_11195; 2-oxoisovalerate dehydrogenase E1 component subunit beta: BTDUT50_11190.
  (S)-3-Methyl-2-oxopentanoic acid <=> L-Isoleucine. L-Isoleucine + NAD+ + H2O <=> (S)-3-Methyl-2-oxopentanoic acid + Ammonia + NADH + H+ (R02196, EC 1.4.1.9). Catalysed by leucine dehydrogenase: BTDUT50_11210.
  (S)-3-Methyl-2-oxopentanoic acid <=> [Dihydrolipoyllysine-residue (2-methylpropanoyl)transferase] S-(2-methylbutanoyl)dihydrolipoyllysine. (S)-3-Methyl-2-oxopentanoic acid + Enzyme N6-(lipoyl)lysine <=> [Dihydrolipoyllysine-residue (2-methylpropanoyl)transferase] S-(2-methylbutanoyl)dihydrolipoyllysine + CO2 (R04225, EC 1.2.4.4). Catalysed by 2-oxoisovalerate dehydrogenase E1 component subunit alpha: BTDUT50_11195; 2-oxoisovalerate dehydrogenase E1 component subunit beta: BTDUT50_11190.
  (S)-2-Methylbutanoyl-CoA <=> [Dihydrolipoyllysine-residue (2-methylpropanoyl)transferase] S-(2-methylbutanoyl)dihydrolipoyllysine. (S)-2-Methylbutanoyl-CoA + Enzyme N6-(dihydrolipoyl)lysine <=> CoA + [Dihydrolipoyllysine-residue (2-methylpropanoyl)transferase] S-(2-methylbutanoyl)dihydrolipoyllysine (R03174, EC 2.3.1.168). Catalysed by 2-oxoisovalerate dehydrogenase E2 component (dihydrolipoyl transacylase): BTDUT50_11185.
  D-Fructose <=> D-Fructose 6-phosphate. ATP + D-Fructose <=> ADP + D-Fructose 6-phosphate (R00760, EC 2.7.1.4). Catalysed by fructokinase: BTDUT50_02080.
  D-Fructose 1-phosphate <=> Glycerone phosphate. D-Fructose 1-phosphate <=> Glycerone phosphate + D-Glyceraldehyde (R02568, EC 4.1.2.13). Catalysed by fructose-bisphosphate aldolase, class II: fba.
  D-Fructose 1-phosphate <=> D-Fructose 1,6-bisphosphate. ATP + D-Fructose 1-phosphate <=> ADP + D-Fructose 1,6-bisphosphate (R13203, EC 2.7.1.56). Catalysed by 1-phosphofructokinase: pfkB (BTDUT50_08640).
  D-Fructose <=> D-Fructose 1-phosphate. Protein N(pi)-phospho-L-histidine + D-Fructose <=> Protein histidine + D-Fructose 1-phosphate (R03232, EC 2.7.1.202). Catalysed by fructose PTS system EIIBC or EIIC component: BTDUT50_08645.
  beta-D-Glucose <=> beta-D-Glucose 6-phosphate. ATP + beta-D-Glucose <=> ADP + beta-D-Glucose 6-phosphate (R01600, EC 2.7.1.2). Catalysed by glucokinase: BTDUT50_11590.
  alpha-D-Glucose <=> Dextrin. Dextrin + H2O <=> D-Glucose + Dextrin (R01791, EC 3.2.1.10). Catalysed by oligo-1,6-glucosidase: BTDUT50_02170, BTDUT50_04525.
  alpha-D-Glucose 6-phosphate <=> alpha-D-Glucose. Protein N(pi)-phospho-L-histidine + D-Glucose <=> Protein histidine + alpha-D-Glucose 6-phosphate (R02738, EC 2.7.1.199). Catalysed by sugar PTS system EIIA component: BTDUT50_02065; glucose PTS system EIICBA or EIICB component: BTDUT50_06335.
  CTP <=> CMP. CTP + H2O <=> CMP + Diphosphate (R00515, EC 3.6.1.-). Catalysed by nucleoside triphosphate pyrophosphatase: BTDUT50_12510.
  CMP <=> Cytidine. CMP + H2O <=> Cytidine + Orthophosphate (R00511, EC 3.1.3.5). Catalysed by 5'-nucleotidase: BTDUT50_03750; 5'-nucleotidase / UDP-sugar diphosphatase: BTDUT50_03090.
  Cytidine <=> Uridine. Cytidine + H2O <=> Uridine + Ammonia (R01878, EC 3.5.4.5). Catalysed by cytidine deaminase: BTDUT50_02110.
  Cytidine <=> Cytosine. Cytidine + Orthophosphate <=> Cytosine + alpha-D-Ribose 1-phosphate (R02296, EC 2.4.2.2). Catalysed by pyrimidine-nucleoside phosphorylase: deoA.
  CMP <=> Cytidine. ATP + Cytidine <=> ADP + CMP (R00513, EC 2.7.1.48). Catalysed by uridine kinase: BTDUT50_12175.
  CMP <=> Cytidine. UTP + Cytidine <=> UDP + CMP (R00516). Catalysed by uridine kinase: BTDUT50_12175.
  CMP <=> Cytidine. GTP + Cytidine <=> GDP + CMP (R00517, EC 2.7.1.48). Catalysed by uridine kinase: BTDUT50_12175.
  CMP <=> Cytidine. dATP + Cytidine <=> dADP + CMP (R01548). Catalysed by uridine kinase: BTDUT50_12175.
  CMP <=> Cytidine. dGTP + Cytidine <=> dGDP + CMP (R02091). Catalysed by uridine kinase: BTDUT50_12175.
  CMP <=> Cytidine. dCTP + Cytidine <=> dCDP + CMP (R02371). Catalysed by uridine kinase: BTDUT50_12175.
  CMP <=> Cytidine. dUTP + Cytidine <=> dUDP + CMP (R02372). Catalysed by uridine kinase: BTDUT50_12175.
  CDP <=> CMP. ATP + CMP <=> ADP + CDP (R00512, EC 2.7.4.25). Catalysed by CMP/dCMP kinase: BTDUT50_10530.
  dUDP <=> dUMP. ATP + dUMP <=> ADP + dUDP (R02098, EC 2.7.4.9). Catalysed by dTMP kinase: BTDUT50_01570.
  dUMP <=> dCMP. dCMP + H2O <=> dUMP + Ammonia (R01663, EC 3.5.4.12). Catalysed by dCMP deaminase: BTDUT50_11970.
  Glutaryl-CoA <=> Glutaconyl-1-CoA. Glutaryl-CoA + Acceptor <=> Glutaconyl-1-CoA + Reduced acceptor (R05579, EC 1.3.99.32). Catalysed by glutaryl-CoA dehydrogenase (non-decarboxylating): BTDUT50_09765.
  L-Serine <=> Dehydroalanine. L-Serine <=> Dehydroalanine + H2O (R00590, EC 4.3.1.17). Catalysed by L-serine dehydratase: sdaAB, sdaAA.
  L-Serine <=> 5,10-Methylenetetrahydromethanopterin. L-Serine + 5,6,7,8-Tetrahydromethanopterin <=> 5,10-Methylenetetrahydromethanopterin + Glycine + H2O (R09099, EC 2.1.2.1). Catalysed by glycine hydroxymethyltransferase: BTDUT50_02450.
  Uroporphyrinogen I <=> Coproporphyrinogen I. Uroporphyrinogen I <=> Coproporphyrinogen I + 4 CO2 (R04972, EC 4.1.1.37). Catalysed by uroporphyrinogen decarboxylase: BTDUT50_04495.
  Heme <=> Heme O. Heme + H2O + trans,trans-Farnesyl diphosphate <=> Heme O + Diphosphate (R07411, EC 2.5.1.141). Catalysed by heme o synthase: BTDUT50_06695.
  Heme O <=> Heme A. Heme O + H2O + 2 Acceptor <=> Heme A + 2 Reduced acceptor (R07412, EC 1.17.99.9). Catalysed by heme a synthase: BTDUT50_06690.
  Hydroxyproline <=> L-1-Pyrroline-3-hydroxy-5-carboxylate. Hydroxyproline + NAD+ <=> L-1-Pyrroline-3-hydroxy-5-carboxylate + NADH + H+ (R03291, EC 1.5.1.2). Catalysed by pyrroline-5-carboxylate reductase: BTDUT50_11105.
  Hydroxyproline <=> L-1-Pyrroline-3-hydroxy-5-carboxylate. Hydroxyproline + NADP+ <=> L-1-Pyrroline-3-hydroxy-5-carboxylate + NADPH + H+ (R03293, EC 1.5.1.2). Catalysed by pyrroline-5-carboxylate reductase: BTDUT50_11105.
  alpha-D-Ribose 1-phosphate <=> D-Ribose 5-phosphate (R01057, EC 5.4.2.2, 5.4.2.7). Catalysed by phosphoglucomutase: BTDUT50_04240; phosphopentomutase: deoB (BTDUT50_10880).
  UMP <=> UTP. UTP + H2O <=> UMP + Diphosphate (R00662, EC 3.6.1.-). Catalysed by nucleoside triphosphate pyrophosphatase: BTDUT50_12510.
  UMP <=> Uridine. UMP + H2O <=> Uridine + Orthophosphate (R00963, EC 3.1.3.5). Catalysed by 5'-nucleotidase: BTDUT50_03750; 5'-nucleotidase / UDP-sugar diphosphatase: BTDUT50_03090.
  UMP <=> Uracil. UMP + Diphosphate <=> Uracil + 5-Phospho-alpha-D-ribose 1-diphosphate (R00966, EC 2.4.2.9). Catalysed by uracil phosphoribosyltransferase: BTDUT50_02455; pyrimidine operon attenuation protein / uracil phosphoribosyltransferase: BTDUT50_07005.
  UMP <=> Uridine. UTP + Uridine <=> UDP + UMP (R00967). Catalysed by uridine kinase: BTDUT50_12175.
  UMP <=> Uridine. GTP + Uridine <=> GDP + UMP (R00968, EC 2.7.1.48). Catalysed by uridine kinase: BTDUT50_12175.
  UMP <=> Uridine. ITP + Uridine <=> IDP + UMP (R00970). Catalysed by uridine kinase: BTDUT50_12175.
  UMP <=> Uridine. dGTP + Uridine <=> dGDP + UMP (R01880). Catalysed by uridine kinase: BTDUT50_12175.
  UMP <=> Uridine. dTTP + Uridine <=> dTDP + UMP (R02097). Catalysed by uridine kinase: BTDUT50_12175.
  UMP <=> Uridine. dCTP + Uridine <=> dCDP + UMP (R02327). Catalysed by uridine kinase: BTDUT50_12175.
  UMP <=> Uridine. dUTP + Uridine <=> dUDP + UMP (R02332). Catalysed by uridine kinase: BTDUT50_12175.
  Thiamin diphosphate <=> Thiamin monophosphate. Thiamin diphosphate + H2O <=> Thiamin monophosphate + Orthophosphate (R00615, EC 3.6.1.-). Catalysed by ribosome biogenesis GTPase / thiamine phosphate phosphatase: rsgA.
  Thiamin diphosphate <=> Thiamin triphosphate. Thiamin diphosphate + ADP <=> Thiamin triphosphate + AMP (R11319, EC 2.7.4.3). Catalysed by adenylate kinase: BTDUT50_00980.
  Inositol 1-phosphate <=> myo-Inositol. Inositol 1-phosphate + H2O <=> myo-Inositol + Orthophosphate (R01185, EC 3.1.3.25). Catalysed by myo-inositol-1(or 4)-monophosphatase: BTDUT50_06625.
  Links Menaquinol and Menaquinone. 2 Menaquinol + Oxygen + n H+ <=> 2 Menaquinone + 2 H2O + n H+ (R09492, EC 7.1.1.5). Catalysed by cytochrome aa3-600 menaquinol oxidase subunit II: BTDUT50_00225; cytochrome aa3-600 menaquinol oxidase subunit I: BTDUT50_00220; cytochrome aa3-600 menaquinol oxidase subunit IV: qoxD (BTDUT50_00215).
  Menaquinone <=> Menaquinol. Menaquinone + H+ + NADH <=> Menaquinol + NAD+ (R02964, EC 1.6.5.2). Catalysed by NAD(P)H dehydrogenase (quinone): BTDUT50_14360.
  2-Polyprenyl-6-methoxy-1,4-benzoquinone <=> 2-Polyprenyl-3-methyl-6-methoxy-1,4-benzoquinone. 2-Polyprenyl-6-methoxy-1,4-benzoquinone + S-Adenosyl-L-methionine <=> 2-Polyprenyl-3-methyl-6-methoxy-1,4-benzoquinone + S-Adenosyl-L-homocysteine (R08774). Catalysed by demethylmenaquinone methyltransferase / 2-methoxy-6-polyprenyl-1,4-benzoquinol methylase: BTDUT50_10445.
  Links Ubiquinol and Ubiquinone. 2 Ubiquinol + Oxygen + 4 H+ <=> 2 Ubiquinone + 2 H2O + 4 H+ (R11325, EC 7.1.1.7). Catalysed by cytochrome bd ubiquinol oxidase subunit I: BTDUT50_13700, BTDUT50_13740; cytochrome bd ubiquinol oxidase subunit II: BTDUT50_13705, cydB (BTDUT50_13745).
  L-Homocysteine <=> Hydrogen sulfide. L-Homocysteine + H2O <=> Hydrogen sulfide + Ammonia + 2-Oxobutanoate (R01283, EC 4.4.1.2). Catalysed by cystathionine gamma-lyase / homocysteine desulfhydrase: BTDUT50_12135.
  meso-2,6-Diaminoheptanedioate <=> UDP-N-acetylmuramoyl-L-alanyl-gamma-D-glutamyl-meso-2,6-diaminopimelate. ATP + UDP-N-acetylmuramoyl-L-alanyl-D-glutamate + meso-2,6-Diaminoheptanedioate <=> ADP + Orthophosphate + UDP-N-acetylmuramoyl-L-alanyl-gamma-D-glutamyl-meso-2,6-diaminopimelate (R02788, EC 6.3.2.13). Catalysed by UDP-N-acetylmuramoyl-L-alanyl-D-glutamate--2,6-diaminopimelate ligase: BTDUT50_06875.
  UDP-N-acetylmuramoyl-L-alanyl-gamma-D-glutamyl-meso-2,6-diaminopimelate <=> UDP-N-acetylmuramoyl-L-alanyl-D-glutamyl-6-carboxy-L-lysyl-D-alanyl-D-alanine. ATP + UDP-N-acetylmuramoyl-L-alanyl-gamma-D-glutamyl-meso-2,6-diaminopimelate + D-Alanyl-D-alanine <=> ADP + Orthophosphate + UDP-N-acetylmuramoyl-L-alanyl-D-glutamyl-6-carboxy-L-lysyl-D-alanyl-D-alanine (R04617, EC 6.3.2.10). Catalysed by UDP-N-acetylmuramoyl-tripeptide--D-alanyl-D-alanine ligase: BTDUT50_00625.
  UDP-N-acetylmuramoyl-L-alanyl-D-glutamyl-6-carboxy-L-lysyl-D-alanyl-D-alanine <=> Undecaprenyl-diphospho-N-acetylmuramoyl-L-alanyl-D-glutamyl-meso-2,6-diaminopimeloyl-D-alanyl-D-alanine. UDP-N-acetylmuramoyl-L-alanyl-D-glutamyl-6-carboxy-L-lysyl-D-alanyl-D-alanine + di-trans,poly-cis-Undecaprenyl phosphate <=> UMP + Undecaprenyl-diphospho-N-acetylmuramoyl-L-alanyl-D-glutamyl-meso-2,6-diaminopimeloyl-D-alanyl-D-alanine (R05630, EC 2.7.8.13). Catalysed by phospho-N-acetylmuramoyl-pentapeptide-transferase: BTDUT50_06880.
  Undecaprenyl-diphospho-N-acetylmuramoyl-L-alanyl-D-glutamyl-meso-2,6-diaminopimeloyl-D-alanyl-D-alanine <=> Undecaprenyl-diphospho-N-acetylmuramoyl-(N-acetylglucosamine)-L-alanyl-D-glutamyl-meso-2,6-diaminopimeloyl-D-alanyl-D-alanine. Undecaprenyl-diphospho-N-acetylmuramoyl-L-alanyl-D-glutamyl-meso-2,6-diaminopimeloyl-D-alanyl-D-alanine + UDP-N-acetyl-alpha-D-glucosamine <=> Undecaprenyl-diphospho-N-acetylmuramoyl-(N-acetylglucosamine)-L-alanyl-D-glutamyl-meso-2,6-diaminopimeloyl-D-alanyl-D-alanine + UDP (R05032, EC 2.4.1.227). Catalysed by UDP-N-acetylglucosamine--N-acetylmuramyl-(pentapeptide) pyrophosphoryl-undecaprenol N-acetylglucosamine transferase: murG (BTDUT50_06895).
  Sucrose <=> D-Glucose + D-Fructose. Sucrose + H2O <=> D-Fructose + D-Glucose (R00801, EC 3.2.1.10, 3.2.1.20, 3.2.1.26). Catalysed by oligo-1,6-glucosidase: BTDUT50_02170, BTDUT50_04525; alpha-glucosidase: BTDUT50_04285, BTDUT50_04770; beta-fructofuranosidase: BTDUT50_02085, BTDUT50_09905.
  alpha,alpha'-Trehalose 6-phosphate <=> D-Glucose. H2O + alpha,alpha'-Trehalose 6-phosphate <=> D-Glucose + D-Glucose 6-phosphate (R00837, EC 3.2.1.93). Catalysed by trehalose-6-phosphate hydrolase: treC (BTDUT50_08840).
  O-Succinyl-L-homoserine <=> 2-Oxobutanoate. O-Succinyl-L-homoserine + H2O <=> 2-Oxobutanoate + Succinate + Ammonia (R00999, EC 2.5.1.48). Catalysed by cystathionine gamma-synthase: BTDUT50_05275.
  O-Succinyl-L-homoserine <=> L-Homocysteine. O-Succinyl-L-homoserine + Hydrogen sulfide <=> L-Homocysteine + Succinate (R01288, EC 2.5.1.48). Catalysed by cystathionine gamma-synthase: BTDUT50_05275.
  Formylanthranilate <=> Anthranilate. Formylanthranilate + H2O <=> Formate + Anthranilate (R00988, EC 3.5.1.9). Catalysed by arylformamidase: BTDUT50_11130.
  3-Hydroxyanthranilate <=> Cinnavalininate. 2 3-Hydroxyanthranilate + 4 Oxygen <=> Cinnavalininate + 2 Superoxide + 2 Hydrogen peroxide + 2 H+ (R02670, EC 1.11.1.21). Catalysed by catalase-peroxidase: katG.
  Nicotinate D-ribonucleotide <=> Nicotinate. Nicotinate D-ribonucleotide + Diphosphate + ADP + Orthophosphate <=> Nicotinate + 5-Phospho-alpha-D-ribose 1-diphosphate + ATP + H2O + H+ (R01724, EC 6.3.4.21). Catalysed by nicotinate phosphoribosyltransferase: BTDUT50_13440.
